One subsystem of AGORA2 Escherichia coli LF82, a genome-scale metabolic model of Escherichia coli LF82, version 2.01: 8 reactions and 20 genes.

reaction | equation | compartment | EC | gene rule | PMID
Aminobutyraldehyde Dehydrogenase | 4-Aminobutanal + H2O + NAD+ => 4-Aminobutanoate + 2 H+ + NADH | cytosol | 1.2.1.-, 1.2.1.19, 1.2.1.3 | (WP_000048686.1 or WP_000153502.1 or WP_024196725.1 or WP_001065563.1 or WP_000115933.1 or WP_001075694.1) or LF82_RS07400 or (WP_001289179.1 or WP_000799949.1 or LF82_RS17980) or LF82_RS07275 | -
4-Aminobutyraldehyde:nad[c]+ oxidoreductase | 4-Aminobutanal + H2O + NADP+ <=> 4-Aminobutanoate + 2 H+ + NADPH | cytosol | 1.2.1.3 | WP_000048686.1 or WP_000153502.1 or WP_024196725.1 or WP_001065563.1 or WP_000115933.1 or WP_001075694.1 | -
Aspartate 1-Decarboxylase | L-aspartate + H+ => beta-alanine + CO2 | cytosol | 4.1.1.11, 4.1.1.15 | 591946.4.136.peg | -
beta-Alanyl-N(pai)-methyl-L-histidine hydrolase | Anserine + H2O <=> 3-Methylhistidine + beta-alanine | cytosol | - | WP_000444545.1 | -
N-(D-1-carboxyethyl)-beta-alanine:NAD+ oxidoreductase(beta-alanine-forming) | beta-Alanopine + H2O + NAD+ <=> beta-alanine + H+ + NADH + Pyruvate | cytosol | - | WP_000624375.1 or LF82_RS00250 | -
N-Acetyl-beta-alanine amidohydrolase | H2O + N-Acetyl-beta-alanine <=> Acetate + beta-alanine | cytosol | - | WP_001298321.1 or WP_000271158.1 or LF82_RS03160 | -
beta-Alanyl-CoA cmmonia-lyase | beta-Alanyl-CoA <=> H+ + Ammonium + acryloyl-CoA(4-) | cytosol | - | LF82_RS20895 or WP_001230079.1 | -
Beta-Aminopropion Aldehyde:NAD+ Oxidoreductase | beta-Aminopropion aldehyde + H2O + NAD+ => beta-alanine + 2 H+ + NADH | cytosol | - | (WP_001065563.1 or WP_024196725.1 or WP_000048686.1 or WP_000153502.1 or WP_000115933.1 or WP_001075694.1) or LF82_RS07275 | -

Genes: WP_000048686.1, WP_000153502.1, WP_024196725.1, WP_001065563.1, WP_000115933.1, WP_001075694.1, LF82_RS07400, WP_001289179.1, WP_000799949.1, LF82_RS17980, LF82_RS07275, 591946.4.136.peg, LF82_RS20895, WP_001230079.1, WP_000444545.1, WP_000624375.1, LF82_RS00250, WP_001298321.1, WP_000271158.1, LF82_RS03160

Subsystem: Beta-alanine metabolism